Organism: Escherichia coli ED1a
Category: Metabolite Pathway / Metabolic
Propagated by homology from SMP0002064

Summary
Allantoin can be degraded in anaerobic conditions. The first step involves allantoin being degraded by an allantoinase resulting in an allantoate. This compound in turn is metabolized by reacting with water and 2 hydrogen ions through an allantoate amidohydrolase resulting in the release of a carbon dioxide, ammonium and an S-ureidoglycine. The latter compund is further degrades through a S-ureidoglycine aminohydrolase resulting in the release of an ammonium and an S-ureidoglycolate. S-ureidoglycolate can be metabolized into oxalurate by two different reactions. The first reactions involves a NAD driven ureidoglycolate dehydrogenase resulting in the release of a hydrogen ion , an NADH and a oxalurate. On the other hand S-ureidoglycolate can react with NADP resulting in the release of an NADPH, a hydroge ion and an oxalurate. It is hypothesized that oxalurate can interact with a phosphate and release a a carbamoyl phosphate and an oxamate. The carbamoyl phosphate can be further degraded by reacting with an ADP, and a hydrogen ion through a carbamate kinase resulting in the release of an ammonium , ATP and carbon dioxide

References
PMID 10601204, PMID 9278503, PMID 16738553, PMID 2644189

Pathway: Allantoin Degradation (Anaerobic) (SMP0501908)